MD1 (SystemsBioinformatics/pub-data): Alternate Carbon Metabolism
Organism: Lactiplantibacillus plantarum WCFS1
5 reactions and 9 genes.

1. Dihydroxyacetone phosphotransferase (DHAPT), EC 2.7.1.121
   Phosphoenolpyruvate + Dihydroxyacetone => Pyruvate + Dihydroxyacetone phosphate  (cytosol)
   Genes: lp_0169 and lp_1274 and lp_0170 and lp_0166 and lp_1273

2. Mannitol-1-phosphate 5-dehydrogenase (M1PD), EC 1.1.1.17
   D-Mannitol 1-phosphate + NAD+ <=> H+ + D-Fructose 6-phosphate + NADH  (cytosol)
   Genes: lp_0233

3. Ribokinase (RBK), EC 2.7.1.15
   ATP + D-Ribose => Alpha-D-Ribose 5-phosphate + ADP + H+  (cytosol)
   Genes: lp_0500

4. Arbutin 6-phosphate glucohydrolase (AB6PGH), EC 3.2.1.86
   H2O + Arbutin 6-phosphate => D-Glucose 6-phosphate + Hydroquinone  (cytosol)
   Genes: lp_2777

5. Deoxyribose-phosphate aldolase (DRPA), EC 4.1.2.4
   2-Deoxy-D-ribose 5-phosphate => Acetaldehyde + Glyceraldehyde 3-phosphate  (cytosol)
   Genes: lp_0497